One subsystem of FNED7-bin-7 (celawson87/reverseEcology), a genome-scale metabolic model of an organism or community that the file does not name: 3 reactions and 2 genes.
The model file names no subsystems; reactions are grouped by the subsystem or pathway that their identifiers have in BiGG, VMH, KEGG or MetaCyc, so a group may be only a fragment of its pathway.

1. 1D myo Inositol 1 phosphate phosphohydrolase, EC 3.1.3.25
   H2O + Inositol 1-phosphate => Phosphate + L-Inositol  (cytosol)
   Genes: FNED7-bin-7_CDS_465

2. myo inositol hexakisphosphate 4 phosphohydrolase, EC 3.1.3.26, 3.1.3.62
   H2O + Phytate <=> Phosphate + H+ + Inositol 1,2,3,5,6-pentakisphosphate  (cytosol)
   Genes: FNED7-bin-7_CDS_436

3. 1D myo Inositol 4 phosphate phosphohydrolase, EC 3.1.3.25
   H2O + Inositol 4-phosphate => Phosphate + L-Inositol  (cytosol)
   Genes: FNED7-bin-7_CDS_465

Genes: FNED7-bin-7_CDS_465, FNED7-bin-7_CDS_436

Subsystem: Inositol phosphate metabolism